Pathway: Carbon fixation in photosynthetic organisms - Mycolicibacterium smegmatis INHR1
KEGG pathway msn00710
Organism: Mycolicibacterium smegmatis INHR1 (Prokaryotes > Bacteria > Actinomycetota > Mycolicibacterium)
Projected from a reference pathway through KEGG orthologs, so not all of it need apply to this organism.
Class: Metabolism > Energy metabolism

Reductive pentose phosphate cycle (Calvin cycle) (module M00165, partly present)
(1) CO2 + D-Ribulose 1,5-bisphosphate => 3-Phospho-D-glycerate. Reaction R00024. No gene is listed for this step.
(2) 3-Phospho-D-glycerate => 3-Phospho-D-glyceroyl phosphate. ATP + 3-Phospho-D-glycerate <=> ADP + 3-Phospho-D-glyceroyl phosphate (R01512, EC 2.7.2.3). Catalysed by phosphoglycerate kinase: pgk (LI99_15355).
(3) 3-Phospho-D-glyceroyl phosphate => D-Glyceraldehyde 3-phosphate. D-Glyceraldehyde 3-phosphate + Orthophosphate + NAD+ <=> 3-Phospho-D-glyceroyl phosphate + NADH + H+ (R01061, EC 1.2.1.12). Catalysed by glyceraldehyde 3-phosphate dehydrogenase (phosphorylating): LI99_15350.
(4) D-Glyceraldehyde 3-phosphate <=> Glycerone phosphate (R01015, EC 5.3.1.1). Catalysed by triosephosphate isomerase (TIM): LI99_15360.
(5) D-Glyceraldehyde 3-phosphate + Glycerone phosphate => D-Fructose 1,6-bisphosphate. D-Fructose 1,6-bisphosphate <=> Glycerone phosphate + D-Glyceraldehyde 3-phosphate (R01068, EC 4.1.2.13). Catalysed by fructose-bisphosphate aldolase, class I: LI99_17455; fructose-bisphosphate aldolase, class II: LI99_03735, LI99_06855.
(6) D-Fructose 1,6-bisphosphate => D-Fructose 6-phosphate. D-Fructose 1,6-bisphosphate + H2O <=> D-Fructose 6-phosphate + Orthophosphate (R00762, EC 3.1.3.11). Catalysed by fructose-1,6-bisphosphatase II: LI99_25915.
(7) D-Fructose 6-phosphate + D-Glyceraldehyde 3-phosphate <=> D-Erythrose 4-phosphate + D-Xylulose 5-phosphate (R01067, EC 2.2.1.1). Catalysed by transketolase: LI99_10780, LI99_10785, LI99_15440, LI99_21965.
(8) D-Erythrose 4-phosphate + Glycerone phosphate => Sedoheptulose 1,7-bisphosphate. Sedoheptulose 1,7-bisphosphate <=> Glycerone phosphate + D-Erythrose 4-phosphate (R01829, EC 4.1.2.13). Catalysed by fructose-bisphosphate aldolase, class I: LI99_17455; fructose-bisphosphate aldolase, class II: LI99_03735, LI99_06855.
(9) From the product of step 7: D-Erythrose 4-phosphate + D-Fructose 6-phosphate => Sedoheptulose 7-phosphate + D-Glyceraldehyde 3-phosphate. Sedoheptulose 7-phosphate + D-Glyceraldehyde 3-phosphate <=> D-Erythrose 4-phosphate + D-Fructose 6-phosphate (R08575, EC 2.2.1.2). Catalysed by transaldolase: LI99_15435, LI99_21860.
(10) From the product of step 8: Sedoheptulose 1,7-bisphosphate => Sedoheptulose 7-phosphate. Reaction R01845. No gene is listed for this step.
(11) Sedoheptulose 7-phosphate + D-Glyceraldehyde 3-phosphate <=> D-Ribose 5-phosphate + D-Xylulose 5-phosphate (R01641, EC 2.2.1.1). Catalysed by transketolase: LI99_10780, LI99_10785, LI99_15440, LI99_21965.
(12) D-Ribose 5-phosphate <=> D-Ribulose 5-phosphate (R01056, EC 5.3.1.6). Catalysed by ribose 5-phosphate isomerase B: LI99_16270, LI99_23165, LI99_33540.
(13) From the product of step 11: D-Xylulose 5-phosphate => D-Ribulose 5-phosphate. D-Ribulose 5-phosphate <=> D-Xylulose 5-phosphate (R01529, EC 5.1.3.1). Catalysed by ribulose-phosphate 3-epimerase: LI99_15260.
(14) D-Ribulose 5-phosphate => D-Ribulose 1,5-bisphosphate. Reaction R01523. No gene is listed for this step.

Further reactions
Phosphoenolpyruvate => Oxaloacetate. Orthophosphate + Oxaloacetate <=> H2O + Phosphoenolpyruvate + CO2 (R00345, EC 4.1.1.31). Catalysed by phosphoenolpyruvate carboxylase: LI99_15410.
